D-galacturonate degradation I in an organism or community that the file does not name
Subsystem of filtered-Reactions.tbl (DriesClose/Validation-PaRMMoSaHN), a genome-scale metabolic model of an organism or community that the file does not name. It holds 3 reactions and 4 genes.

1. 2-dehydro-3-deoxy-D-galactonate-6-phosphate D-glyceraldehyde-3-phosphate-lyase (pyruvate-forming) (rxn00783_c0), EC 4.1.2.55, 4.1.2.14
   2-Dehydro-3-deoxy-D-galactonate 6-phosphate <-> Pyruvate + Glyceraldehyde3-phosphate  (cytosol)
   Genes: NOEMGP_12775

2. 2-dehydro-3-deoxy-D-gluconate-6-phosphate D-glyceraldehyde-3-phosphate-lyase (rxn03884_c0), EC 4.1.2.55, 4.1.2.14
   2-Keto-3-deoxy-6-phosphogluconate <-> Pyruvate + Glyceraldehyde3-phosphate  (cytosol)
   Genes: NOEMGP_12775

3. D-4-Hydroxy-2-oxoglutarate glyoxylate-lyase (rxn15044_c0), EC 4.1.1.112, 4.1.1.3, 7.2.4.2
   (2R)-2-hydroxy-4-oxopentanedioate <-> Pyruvate + Glyoxalate  (cytosol)
   Genes: NOEMGP_03755 or NOEMGP_09870 or NOEMGP_18310 or NOEMGP_12775